1685.0 (lanl/friendlyNets): Ubiquinone and other terpenoid-quinone biosynthesis
Organism: Bifidobacterium breve
11 reactions and 6 genes.
The model file names no subsystems; reactions are grouped by the subsystem or pathway that their identifiers have in BiGG, VMH, KEGG or MetaCyc, so a group may be only a fragment of its pathway.

1. L-Tyrosine:2-oxoglutarate aminotransferase (rxn00527_c0), EC 2.6.1.1, 2.6.1.5, 2.6.1.57
   2-Oxoglutarate + L-Tyrosine <-> L-Glutamate + p-hydroxyphenylpyruvate  (cytosol)
   Genes: WP_042994033.1 or WP_003829332.1 or WP_003829332.1 or WP_025263102.1 or WP_003829332.1 or WP_042994334.1 or WP_042994185.1 or WP_003831953.1

2. chorismate pyruvate-lyase (4-hydroxybenzoate-forming) (rxn00966_c0), EC 4.1.3.40
   Chorismate -> 4-Hydroxybenzoate + Pyruvate  (cytosol)

3. all-trans-octaprenyl-diphosphate:4-hydroxybenzoate 3-octaprenyltransferase (rxn03893_c0), EC 2.5.1.-, 2.5.1.39
   4-Hydroxybenzoate + Farnesylfarnesylgeraniol -> 3-Octaprenyl-4-hydroxybenzoate + PPi + H+  (cytosol)

4. Chorismate hydroxymutase (rxn01258_c0), EC 5.4.4.2, 5.4.99.6
   Chorismate -> Isochorismate  (cytosol)

5. 2-succinyl-5-enolpyruvyl-6-hydroxy-3-cyclohexene-1-carboxylate synthase (rxn11702_c0), EC 2.2.1.9
   Isochorismate + 2-Oxoglutarate + H+ -> CO2 + 2-Succinyl-5-enolpyruvyl-6-hydroxy-3-cyclohexene-1-carboxylate  (cytosol)

6. 2-succinyl-6-hydroxy-2,4-cyclohexadiene-1-carboxylate synthase (rxn11703_c0), EC 4.2.99.20
   2-Succinyl-5-enolpyruvyl-6-hydroxy-3-cyclohexene-1-carboxylate -> SHCHC + Pyruvate  (cytosol)

7. (1R,6R)-6-hydroxy-2-succinylcyclohexa-2,4-diene-1-carboxylate hydrolyase (2-succinylbenzoate-forming) (rxn02832_c0), EC 4.2.1.113
   SHCHC -> H2O + Succinylbenzoate  (cytosol)

8. O-Succinylbenzoate:CoA ligase (AMP-forming) (rxn02831_c0), EC 6.2.1.26
   Succinylbenzoate + ATP + CoA -> PPi + AMP + H+ + Succinylbenzoyl-CoA  (cytosol)

9. rxn03396 (rxn03396_c0), EC 1.14.13.-
   2-Octaprenyl-6-methoxyphenol + NADPH + O2 -> H2O + NADP + H+ + 2-Octaprenyl-6-methoxy-1,4-benzoquinone  (cytosol)

10. rxn03397_c0, EC 2.1.1.201
   2-Octaprenyl-6-methoxy-1,4-benzoquinone + S-Adenosyl-L-methionine -> 2-Octaprenyl-3-methyl-6-methoxy-1,4-benzoquinone + S-Adenosyl-homocysteine + H+  (cytosol)

11. 2-Octaprenyl-3-methyl-6-methoxy-1,4-benzoquinone ,NADPH2:oxygen oxidoreductase (rxn04139_c0), EC 1.14.13.-
   NADPH + O2 + H+ + 2-Octaprenyl-3-methyl-6-methoxy-1,4-benzoquinone -> 2-Octaprenyl-3-methyl-5-hydroxy-6-methoxy-1,4-benzoquinone + H2O + NADP  (cytosol)

Genes: WP_042994033.1, WP_003829332.1, WP_025263102.1, WP_042994334.1, WP_042994185.1, WP_003831953.1